TCA cycle VII (acetate-producers) in Pseudomonas putida KT2440
Subsystem of RA7 (SystemsBioinformatics/pub-data), a genome-scale metabolic model of Pseudomonas putida KT2440. It holds 8 reactions and 15 genes.

1. malate:quinone oxidoreductase (MALATE-DEHYDROGENASE-ACCEPTOR-RXN), EC 1.1.5.4
   ETR-Quinones + (S)-malate -> ETR-Quinols + oxaloacetate  (system)
   Genes: PP_0751 or PP_1251 or PP_2925

2. citrate synthase; (CITSYN-RXN), EC 2.3.3.16, 2.3.3.1
   acetyl-CoA + oxaloacetate + H2O -> citrate + CoA + H+  (system)
   Genes: PP_4194

3. aconitase;citrate hydro-lyase (cis-aconitate-forming);aconitate hydratase;citrate dehydratase;Cytoplasmic aconitate hydratase (ACONITATEDEHYDR-RXN)
   citrate <-> cis-aconitate + H2O  (system)
   Genes: PP_2112 or PP_2336 or PP_2339

4. aconitate hydratase;D-threo-isocitrate hydro-lyase (cis-aconitate-forming);aconitase (ACONITATEHYDR-RXN)
   cis-aconitate + H2O <-> D-threo-isocitrate  (system)
   Genes: PP_2112 or PP_2336 or PP_2339

5. isocitrate dehydrogenase;NADP-dependent isocitrate dehydrogenase;NADP+-dependent isocitrate dehydrogenase (ISOCITDEH-RXN), EC 1.1.1.42
   NADP+ + D-threo-isocitrate <-> 2-oxoglutarate + CO2 + NADPH  (system)
   Genes: PP_4012

6. dihydrolipoamide dehydrogenase;2-ketoglutarate dehydrogenase;2-oxoglutarate dehydrogenase (2OXOGLUTARATEDEH-RXN)
   2-oxoglutarate + CoA + NAD+ -> CO2 + NADH + succinyl-CoA  (system)
   Genes: PP_4187 or PP_4188 or PP_4189

7. succinyl-CoA:acetate CoA-transferase;acetyl:succinate CoA-transferase;succinyl-CoA:CoA transferase (RXN-8807), EC 2.8.3.18
   acetate + succinyl-CoA <-> acetyl-CoA + succinate  (system)
   Genes: PP_0154

8. fumarase;fumarase B;fumarate hydratase;fumarase C;;fumarase A (FUMHYDR-RXN), EC 4.2.1.2
   (S)-malate <-> fumarate + H2O  (system)
   Genes: PP_0897 or PP_0944 or PP_1755

Genes: PP_4194, PP_4012, PP_0751, PP_1251, PP_2925, PP_4187, PP_4188, PP_4189, PP_2112, PP_2336, PP_2339, PP_0897, PP_0944, PP_1755, PP_0154